One subsystem of KBase model GCF_000734895.2, a genome-scale metabolic model of Calothrix sp. 336/3: 18 reactions and 26 genes.
The model file names no subsystems; reactions are grouped by the subsystem or pathway that their identifiers have in BiGG, VMH, KEGG or MetaCyc, so a group may be only a fragment of its pathway.

1. ATP:pyruvate 2-O-phosphotransferase, EC 2.7.1.40
   ATP + Pyruvate <-> ADP + Phosphoenolpyruvate + H+  (cytosol)
   Genes: IJ00_RS14235

2. 2-phospho-D-glycerate hydro-lyase (phosphoenolpyruvate-forming), EC 4.2.1.11
   2-Phospho-D-glycerate <-> H2O + Phosphoenolpyruvate  (cytosol)
   Genes: IJ00_RS25375

3. glycogen synthase (ADPGlc), EC 2.4.1.21
   ADPglucose + glycogen(n-1) <-> ADP + Glycogen  (cytosol)
   Genes: IJ00_RS14475 and IJ00_RS05950

4. ATP:beta-D-glucose 6-phosphotransferase, EC 2.7.1.1, 2.7.1.2
   ATP + beta-D-Glucose <-> ADP + H+ + beta-D-Glucose 6-phosphate  (cytosol)
   Genes: IJ00_RS14905 and IJ00_RS06740

5. beta-D-Glucose 6-phosphate ketol-isomerase, EC 5.3.1.9
   beta-D-Glucose 6-phosphate <-> D-fructose-6-phosphate  (cytosol)
   Genes: IJ00_RS12520 and IJ00_RS20070

6. alpha-D-Glucose 6-phosphate ketol-isomerase, EC 5.1.3.15, 5.3.1.9
   D-glucose-6-phosphate <-> beta-D-Glucose 6-phosphate  (cytosol)
   Genes: IJ00_RS12520 and IJ00_RS20070

7. 2-Phospho-D-glycerate 2,3-phosphomutase, EC 5.4.2.1, 5.4.2.11, 5.4.2.12
   2-Phospho-D-glycerate <-> 3-Phosphoglycerate  (cytosol)
   Genes: IJ00_RS03260 or IJ00_RS23250

8. ATP:3-phospho-D-glycerate 1-phosphotransferase, EC 2.7.2.3
   ATP + 3-Phosphoglycerate <-> ADP + 1,3-Bisphospho-D-glycerate  (cytosol)
   Genes: IJ00_RS23140

9. D-Glyceraldehyde-3-phosphate:NAD+ oxidoreductase(phosphorylating), EC 1.2.1.12, 1.2.1.59
   NAD + Phosphate + Glyceraldehyde3-phosphate <-> NADH + H+ + 1,3-Bisphospho-D-glycerate  (cytosol)
   Genes: IJ00_RS02285 and IJ00_RS10890

10. D-Glyceraldehyde-3-phosphate:NADP+ oxidoreductase(phosphorylating), EC 1.2.1.13, 1.2.1.59
   NADPH + H+ + 1,3-Bisphospho-D-glycerate -> NADP + Phosphate + Glyceraldehyde3-phosphate  (cytosol)
   Genes: IJ00_RS23680

11. D-glyceraldehyde-3-phosphate aldose-ketose-isomerase, EC 5.3.1.1
   Glyceraldehyde3-phosphate <-> Glycerone-phosphate  (cytosol)
   Genes: IJ00_RS05215

12. Ethanol:NAD+ oxidoreductase, EC 1.1.1.1, 1.1.1.71
   NAD + Ethanol <-> NADH + H+ + Acetaldehyde  (cytosol)
   Genes: IJ00_RS03910

13. Acetaldehyde:NAD+ oxidoreductase, EC 1.2.1.3, 1.2.1.5
   H2O + NAD + Acetaldehyde -> NADH + Acetate + 2 H+  (cytosol)
   Genes: IJ00_RS11675 and IJ00_RS26175 and IJ00_RS18705

14. Acetate:CoA ligase (AMP-forming), EC 6.2.1.1
   ATP + CoA + Acetate <-> PPi + AMP + Acetyl-CoA + H+  (cytosol)
   Genes: IJ00_RS01880

15. acetyl-CoA:enzyme N6-(dihydrolipoyl)lysine S-acetyltransferase, EC 2.3.1.12
   Acetyl-CoA + Dihydrolipoamide <-> CoA + S-Acetyldihydrolipoamide  (cytosol)
   Genes: IJ00_RS15860

16. 2-(alpha-Hydroxyethyl)thiamine diphosphate:lipoamide, EC 1.2.4.1
   Lipoamide + 2-Hydroxyethyl-ThPP <-> TPP + S-Acetyldihydrolipoamide  (cytosol)
   Genes: IJ00_RS21630 and IJ00_RS11320

17. pyruvate:thiamin diphosphate acetaldehydetransferase (decarboxylating), EC 1.2.4.1, 2.2.1.6, 4.1.1.1
   Pyruvate + TPP + H+ -> CO2 + 2-Hydroxyethyl-ThPP  (cytosol)
   Genes: (IJ00_RS22605 and IJ00_RS16425) or (IJ00_RS21630 and IJ00_RS11320)

18. alpha-D-Glucose 1-phosphate 1,6-phosphomutase, EC 5.4.2.2, 5.4.2.5
   Glucose-1-phosphate <-> D-glucose-6-phosphate  (cytosol)
   Genes: IJ00_RS23535

Genes: IJ00_RS21630, IJ00_RS11320, IJ00_RS14235, IJ00_RS02285, IJ00_RS10890, IJ00_RS11675, IJ00_RS26175, IJ00_RS18705, IJ00_RS12520, IJ00_RS20070, IJ00_RS05215, IJ00_RS14475, IJ00_RS05950, IJ00_RS15860, IJ00_RS14905, IJ00_RS06740, IJ00_RS23140, IJ00_RS03260, IJ00_RS23250, IJ00_RS03910, IJ00_RS22605, IJ00_RS16425, IJ00_RS25375, IJ00_RS01880, IJ00_RS23680, IJ00_RS23535

Subsystem: Glycolysis / Gluconeogenesis